Synthesis and degradation of ketone bodies in Escherichia coli (strain ATCC 33849 / DSM 4235 / NCIB 12045 / K12 / DH1)
Subsystem of Path2Models BMID000000142406, a genome-scale metabolic model of Escherichia coli (strain ATCC 33849 / DSM 4235 / NCIB 12045 / K12 / DH1). It holds 1 reaction and 2 genes.
The model assigns no subsystems; reactions are grouped by the KEGG pathway of their KEGG reaction, so a group may be only a fragment of its pathway. Arrows are two-way because the pipeline did not curate directions.

reaction | equation | compartment | EC | gene rule | PMID
Acetyl-CoA:acetyl-CoA C-acetyltransferase | CoA + acetoacetyl-CoA(4-) ⇌ 2 acetyl-CoA(4-) | intracellular | 2.3.1.16, 2.3.1.9 | EcDH1_0846 or EcDH1_1434 | -

Genes: EcDH1_0846, EcDH1_1434